blankName (QuantitativeBiology/ai-hackathon-humangem): Transport reactions (part 20 of 20)
Organism: Homo sapiens
4157 reactions and 563 genes.

4043. Transport of 11, 12-EET, FATP (MAR10146)
   11,12-EET [cytosol] + ATP [cytosol] + H2O [cytosol] => ADP [cytosol] + H+ [cytosol] + Pi [cytosol] + 11,12-EET [extracellular]
   Evidence: PMID 23104810

4044. Transport of 11, 12-EET, Diffusion (MAR11574)
   11,12-EET [extracellular] => 11,12-EET [cytosol]
   Evidence: PMID 17494091, 17164132, 8593700

4045. Transport of 14, 15-EET, Active Transport (MAR10147)
   14,15-EET [cytosol] + ATP [cytosol] + H2O [cytosol] => ADP [cytosol] + H+ [cytosol] + Pi [cytosol] + 14,15-EET [extracellular]
   Evidence: PMID 9831619, 5555776, 23104810

4046. Transport of 14, 15-EET, Diffusion (MAR11575)
   14,15-EET [extracellular] => 14,15-EET [cytosol]
   Evidence: PMID 17494091, 17164132, 8593700

4047. Transport of 12S-HHT, FATP (MAR10154)
   12(S)-HHT [cytosol] + ATP [cytosol] + H2O [cytosol] => ADP [cytosol] + H+ [cytosol] + Pi [cytosol] + 12(S)-HHT [extracellular]
   Evidence: PMID 24653705, 9831619, 5555776, 23104810

4048. Transport of 12S-HHT by Diffusion (MAR11576)
   12(S)-HHT [extracellular] => 12(S)-HHT [cytosol]
   Evidence: PMID 17494091, 17164132, 8593700

4049. Transport of 15-Hydroxy- (8Z, 11Z, 13E)-Eicosatrienoate, Active Transport (MAR10165)
   15(S)-HETrE [cytosol] + ATP [cytosol] + H2O [cytosol] => ADP [cytosol] + H+ [cytosol] + Pi [cytosol] + 15(S)-HETrE [extracellular]
   Evidence: PMID 24653705, 9831619, 5555776, 23104810

4050. Transport of 15-Hydroxy- (8Z, 11Z, 13E)-Eicosatrienoate, Active (MAR11578)
   ATP [cytosol] + H2O [cytosol] + 15(S)-HETrE [extracellular] => 15(S)-HETrE [cytosol] + ADP [cytosol] + H+ [cytosol] + Pi [cytosol]
   Genes: SLC27A5 or SLC27A6 or SLC27A1 or SLC27A2 or SLC27A3 or SLC27A4
   Evidence: PMID 16868315, 17901542, 16357361, 17495600

4051. Transport of 15(S)-HEPE, Active Transport (MAR10171)
   15(S)-HEPE [cytosol] + ATP [cytosol] + H2O [cytosol] => ADP [cytosol] + H+ [cytosol] + Pi [cytosol] + 15(S)-HEPE [extracellular]
   Evidence: PMID 24653705, 9831619, 5555776, 23104810

4052. Transport of 15(S)-HEPE, Diffusion (MAR11579)
   15(S)-HEPE [extracellular] => 15(S)-HEPE [cytosol]
   Evidence: PMID 17494091, 17164132, 8593700

4053. Transport of 14, 15-DIHETE, Active Transport (MAR10173)
   14,15-DiHETE [cytosol] + ATP [cytosol] + H2O [cytosol] => ADP [cytosol] + H+ [cytosol] + Pi [cytosol] + 14,15-DiHETE [extracellular]
   Evidence: PMID 24653705, 9831619, 5555776, 23104810

4054. Transport of 14, 15-DIHETE, Diffusion (MAR11580)
   14,15-DiHETE [extracellular] => 14,15-DiHETE [cytosol]
   Evidence: PMID 17494091, 17164132, 8593700

4055. Transport of Thromboxane B2 (MAR10407)
   ATP [cytosol] + H2O [cytosol] + thromboxane B2 [cytosol] => ADP [cytosol] + H+ [cytosol] + Pi [cytosol] + thromboxane B2 [extracellular]
   Evidence: PMID 15070098

4056. Transport of L-Normetanephrine (MAR10479)
   normetanephrine [extracellular] <=> normetanephrine [cytosol]
   Evidence: PMID 24870542

4057. L-Normetanephrine Seceretion via Secretory Vesicle (ATP Driven) (MAR11314)
   2 ATP [cytosol] + 2 H2O [cytosol] + 3 normetanephrine [cytosol] => 2 ADP [cytosol] + 2 H+ [cytosol] + 2 Pi [cytosol] + 3 normetanephrine [extracellular]
   Evidence: PMID 21749716

4058. N-Acetylneuraminate Proton Symport (MAR11308), EC 3.1.4.12
   H+ [extracellular] + N-acetylneuraminate [extracellular] => H+ [cytosol] + N-acetylneuraminate [cytosol]
   Evidence: PMID 21749716

4059. N-Acetylneuraminate Export (MAR11323)
   N-acetylneuraminate [cytosol] => N-acetylneuraminate [extracellular]
   Evidence: PMID 25901891

4060. Transport of 1-Docosahexenoylglycerophosphocholine (Delta 4, 7, 10, 13, 16, 19), Sn1-Lpc (22:6) (MAR11587), EC 3.6.3.44, 3.6.3.1
   ATP [cytosol] + H2O [cytosol] + 1-Docosahexenoylglycerophosphocholine (Delta 4, 7, 10, 13, 16, 19), Sn1-Lpc (22:6) [cytosol] => ADP [cytosol] + H+ [cytosol] + Pi [cytosol] + 1-Docosahexenoylglycerophosphocholine (Delta 4, 7, 10, 13, 16, 19), Sn1-Lpc (22:6) [extracellular]
   Genes: ABCB4 or ATP8B1 or ATP8B2 or ABCA1 or ATP10A
   Evidence: PMID 9070263, 11355874, 25947375

4061. Transport of 1-Docosahexenoylglycerophosphocholine (Delta 4, 7, 10, 13, 16, 19), Sn1-Lpc (22:6), Vescicular (MAR11674), EC 3.6.3.44, 3.6.3.1
   1-Docosahexenoylglycerophosphocholine (Delta 4, 7, 10, 13, 16, 19), Sn1-Lpc (22:6) [extracellular] => 1-Docosahexenoylglycerophosphocholine (Delta 4, 7, 10, 13, 16, 19), Sn1-Lpc (22:6) [cytosol]
   Evidence: PMID 10856719

4062. Transport of 2-Linoleoylglycerophosphocholine (MAR11588), EC 3.6.3.44, 3.6.3.1
   ATP [cytosol] + H2O [cytosol] + 2-Linoleoylglycerophosphocholine [cytosol] => ADP [cytosol] + H+ [cytosol] + Pi [cytosol] + 2-Linoleoylglycerophosphocholine [extracellular]
   Genes: ABCB4 or ATP8B1 or ATP8B2 or ABCA1 or ATP10A
   Evidence: PMID 9070263, 11355874, 25947375

4063. Transport of 2-Linoleoylglycerophosphocholine, Vescicular (MAR11653)
   2-Linoleoylglycerophosphocholine [extracellular] => 2-Linoleoylglycerophosphocholine [cytosol]
   Evidence: PMID 10856719

4064. Transport of 2-Oleoylglycerophosphocholine (MAR11589), EC 3.6.3.44, 3.6.3.1
   ATP [cytosol] + H2O [cytosol] + 2-Oleoylglycerophosphocholine [cytosol] => ADP [cytosol] + H+ [cytosol] + Pi [cytosol] + 2-Oleoylglycerophosphocholine [extracellular]
   Genes: ABCB4 or ATP8B1 or ATP8B2 or ABCA1 or ATP10A
   Evidence: PMID 9070263, 11355874, 25947375

4065. Transport of 2-Oleoylglycerophosphocholine, Vescicular (MAR11654)
   2-Oleoylglycerophosphocholine [extracellular] => 2-Oleoylglycerophosphocholine [cytosol]
   Evidence: PMID 10856719

4066. Transport of 2-Stearoylglycerophosphocholine (MAR11590), EC 3.6.3.44, 3.6.3.1
   ATP [cytosol] + H2O [cytosol] + 2-Stearoylglycerophosphocholine [cytosol] => ADP [cytosol] + H+ [cytosol] + Pi [cytosol] + 2-Stearoylglycerophosphocholine [extracellular]
   Genes: ABCB4 or ATP8B1 or ATP8B2 or ABCA1 or ATP10A
   Evidence: PMID 9070263, 11355874, 25947375

4067. Transport of 2-Stearoylglycerophosphocholine, Vescicular (MAR11655)
   2-Stearoylglycerophosphocholine [extracellular] => 2-Stearoylglycerophosphocholine [cytosol]
   Evidence: PMID 10856719

4068. Transport of 1-Arachidonoyl-Glycero-3-Phosphocholine (MAR11591), EC 3.6.3.44, 3.6.3.1
   ATP [cytosol] + H2O [cytosol] + 1-Arachidonoyl-Glycero-3-Phosphocholine [cytosol] => ADP [cytosol] + H+ [cytosol] + Pi [cytosol] + 1-Arachidonoyl-Glycero-3-Phosphocholine [extracellular]
   Genes: ABCB4 or ATP8B1 or ATP8B2 or ABCA1 or ATP10A
   Evidence: PMID 9070263, 11355874, 25947375

4069. Transport of 1-Arachidonoyl-Glycero-3-Phosphocholine, Vescicular (MAR11656)
   1-Arachidonoyl-Glycero-3-Phosphocholine [extracellular] => 1-Arachidonoyl-Glycero-3-Phosphocholine [cytosol]
   Evidence: PMID 10856719

4070. Transport of 1-Docosahexaenoylglycerophosphocholine (MAR11592), EC 3.6.3.44, 3.6.3.1
   ATP [cytosol] + H2O [cytosol] + 1-Docosahexaenoylglycerophosphocholine [cytosol] => ADP [cytosol] + H+ [cytosol] + Pi [cytosol] + 1-Docosahexaenoylglycerophosphocholine [extracellular]
   Genes: ABCB4 or ATP8B1 or ATP8B2 or ABCA1 or ATP10A
   Evidence: PMID 9070263, 11355874, 25947375

4071. Transport of 1-Docosahexaenoylglycerophosphocholine, Vescicular (MAR11657)
   1-Docosahexaenoylglycerophosphocholine [extracellular] => 1-Docosahexaenoylglycerophosphocholine [cytosol]
   Evidence: PMID 10856719

4072. Transport of 1-Eicosadienoylglycerophosphocholine (Delta 11, 14) (MAR11593), EC 3.6.3.44, 3.6.3.1
   ATP [cytosol] + H2O [cytosol] + 1-Eicosadienoylglycerophosphocholine (Delta 11,14) [cytosol] => ADP [cytosol] + H+ [cytosol] + Pi [cytosol] + 1-Eicosadienoylglycerophosphocholine (Delta 11,14) [extracellular]
   Genes: ABCB4 or ATP8B1 or ATP8B2 or ABCA1 or ATP10A
   Evidence: PMID 9070263, 11355874, 25947375

4073. Transport of 1-Eicosadienoylglycerophosphocholine (Delta 11, 14), Vescicular (MAR11658)
   1-Eicosadienoylglycerophosphocholine (Delta 11,14) [extracellular] => 1-Eicosadienoylglycerophosphocholine (Delta 11,14) [cytosol]
   Evidence: PMID 10856719

4074. Transport of 1-Eicosatrienoylglycerophosphocholine (Delta 11, 14, 17) (MAR11594), EC 3.6.3.44, 3.6.3.1
   ATP [cytosol] + H2O [cytosol] + 1-Eicosatrienoylglycerophosphocholine (Delta 11, 14, 17) [cytosol] => ADP [cytosol] + H+ [cytosol] + Pi [cytosol] + 1-Eicosatrienoylglycerophosphocholine (Delta 11, 14, 17) [extracellular]
   Genes: ABCB4 or ATP8B1 or ATP8B2 or ABCA1 or ATP10A
   Evidence: PMID 9070263, 11355874, 25947375

4075. Transport of 1-Eicosatrienoylglycerophosphocholine (Delta 11, 14, 17), Vescicular (MAR11659)
   1-Eicosatrienoylglycerophosphocholine (Delta 11, 14, 17) [extracellular] => 1-Eicosatrienoylglycerophosphocholine (Delta 11, 14, 17) [cytosol]
   Evidence: PMID 10856719

4076. Transport of 1-Heptadecanoylglycerophosphocholine (MAR11595), EC 3.6.3.44, 3.6.3.1
   ATP [cytosol] + H2O [cytosol] + 1-Heptadecanoylglycerophosphocholine [cytosol] => ADP [cytosol] + H+ [cytosol] + Pi [cytosol] + 1-Heptadecanoylglycerophosphocholine [extracellular]
   Genes: ABCB4 or ATP8B1 or ATP8B2 or ABCA1 or ATP10A
   Evidence: PMID 9070263, 11355874, 25947375

4077. Transport of 1-Heptadecanoylglycerophosphocholine, Vescicular (MAR11660)
   1-Heptadecanoylglycerophosphocholine [extracellular] => 1-Heptadecanoylglycerophosphocholine [cytosol]
   Evidence: PMID 10856719

4078. Transport of 1-Linoleoylglycerophosphocholine (Delta 9, 12) (MAR11596), EC 3.6.3.44, 3.6.3.1
   ATP [cytosol] + H2O [cytosol] + 1-Linoleoylglycerophosphocholine (Delta 9,12) [cytosol] => ADP [cytosol] + H+ [cytosol] + Pi [cytosol] + 1-Linoleoylglycerophosphocholine (Delta 9,12) [extracellular]
   Genes: ABCB4 or ATP8B1 or ATP8B2 or ABCA1 or ATP10A
   Evidence: PMID 9070263, 11355874, 25947375

4079. Transport of 1-Linoleoylglycerophosphocholine (Delta 9, 12), Vescicular (MAR11661), EC 3.6.3.44, 3.6.3.1
   1-Linoleoylglycerophosphocholine (Delta 9,12) [extracellular] => 1-Linoleoylglycerophosphocholine (Delta 9,12) [cytosol]
   Evidence: PMID 10856719

4080. Transport of 1-Myristoylglycerophosphocholine (MAR11597), EC 3.6.3.44, 3.6.3.1
   ATP [cytosol] + H2O [cytosol] + 1-Myristoylglycerophosphocholine [cytosol] => ADP [cytosol] + H+ [cytosol] + Pi [cytosol] + 1-Myristoylglycerophosphocholine [extracellular]
   Genes: ABCB4 or ATP8B1 or ATP8B2 or ABCA1 or ATP10A
   Evidence: PMID 9070263, 11355874, 25947375

4081. Transport of 1-Myristoylglycerophosphocholine, Vescicular (MAR11662)
   1-Myristoylglycerophosphocholine [extracellular] => 1-Myristoylglycerophosphocholine [cytosol]
   Evidence: PMID 10856719

4082. Transport of 1-Pentadecanoylglycerophosphocholine, Sn1-Lpc (15:0) (MAR11598), EC 3.6.3.44, 3.6.3.1
   ATP [cytosol] + H2O [cytosol] + 1-Pentadecanoylglycerophosphocholine, Sn1-Lpc (15:0) [cytosol] => ADP [cytosol] + H+ [cytosol] + Pi [cytosol] + 1-Pentadecanoylglycerophosphocholine, Sn1-Lpc (15:0) [extracellular]
   Genes: ABCB4 or ATP8B1 or ATP8B2 or ABCA1 or ATP10A
   Evidence: PMID 9070263, 11355874, 25947375

4083. Transport of 1-Pentadecanoylglycerophosphocholine, Sn1-Lpc (15:0), Vescicular (MAR11663)
   1-Pentadecanoylglycerophosphocholine, Sn1-Lpc (15:0) [extracellular] => 1-Pentadecanoylglycerophosphocholine, Sn1-Lpc (15:0) [cytosol]
   Evidence: PMID 10856719

4084. Transport of 1-Octadeca-Trienoylglycerophosphocholine, Sn1-Lpc (18:3, Delta 9, 12, 15) (MAR11599), EC 3.6.3.44, 3.6.3.1
   ATP [cytosol] + H2O [cytosol] + 1-Octadeca-Trienoylglycerophosphocholine, Sn1-Lpc (18:3, Delta 9, 12, 15) [cytosol] => ADP [cytosol] + H+ [cytosol] + Pi [cytosol] + 1-Octadeca-Trienoylglycerophosphocholine, Sn1-Lpc (18:3, Delta 9, 12, 15) [extracellular]
   Genes: ABCB4 or ATP8B1 or ATP8B2 or ABCA1 or ATP10A
   Evidence: PMID 9070263, 11355874, 25947375

4085. Transport of 1-Octadeca-Trienoylglycerophosphocholine, Sn1-Lpc (18:3, Delta 9, 12, 15), Vescicular (MAR11664)
   1-Octadeca-Trienoylglycerophosphocholine, Sn1-Lpc (18:3, Delta 9, 12, 15) [extracellular] => 1-Octadeca-Trienoylglycerophosphocholine, Sn1-Lpc (18:3, Delta 9, 12, 15) [cytosol]
   Evidence: PMID 10856719

4086. Transport of 1-Octadeca-Trienoylglycerophosphocholine, Sn1-Lpc (18:3, Delta 6, 9, 12) (MAR11600), EC 3.6.3.44, 3.6.3.1
   ATP [cytosol] + H2O [cytosol] + 1-Octadeca-Trienoylglycerophosphocholine, Sn1-Lpc (18:3, Delta 6, 9, 12) [cytosol] => ADP [cytosol] + H+ [cytosol] + Pi [cytosol] + 1-Octadeca-Trienoylglycerophosphocholine, Sn1-Lpc (18:3, Delta 6, 9, 12) [extracellular]
   Genes: ABCB4 or ATP8B1 or ATP8B2 or ABCA1 or ATP10A
   Evidence: PMID 9070263, 11355874, 25947375

4087. Transport of 1-Octadeca-Trienoylglycerophosphocholine, Sn1-Lpc (18:3, Delta 6, 9, 12), Vescicular (MAR11665)
   1-Octadeca-Trienoylglycerophosphocholine, Sn1-Lpc (18:3, Delta 6, 9, 12) [extracellular] => 1-Octadeca-Trienoylglycerophosphocholine, Sn1-Lpc (18:3, Delta 6, 9, 12) [cytosol]
   Evidence: PMID 10856719

4088. Transport of 1-NoNADecanoylglycerophosphocholine, Sn1-Lpc (19:0) (MAR11601), EC 3.6.3.44, 3.6.3.1
   ATP [cytosol] + H2O [cytosol] + 1-Nonadecanoylglycerophosphocholine, Sn1-Lpc (19:0) [cytosol] => ADP [cytosol] + H+ [cytosol] + Pi [cytosol] + 1-Nonadecanoylglycerophosphocholine, Sn1-Lpc (19:0) [extracellular]
   Genes: ABCB4 or ATP8B1 or ATP8B2 or ABCA1 or ATP10A
   Evidence: PMID 9070263, 11355874, 25947375

4089. Transport of 1-NoNADecanoylglycerophosphocholine, Sn1-Lpc (19:0), Vescicular (MAR11666), EC 3.6.3.44, 3.6.3.1
   1-Nonadecanoylglycerophosphocholine, Sn1-Lpc (19:0) [extracellular] => 1-Nonadecanoylglycerophosphocholine, Sn1-Lpc (19:0) [cytosol]
   Evidence: PMID 10856719

4090. Transport of 1-Eicosenoylglycerophosphocholine (Delta 11) , Sn1-Lpc (20:1) (MAR11602), EC 3.6.3.44, 3.6.3.1
   ATP [cytosol] + H2O [cytosol] + 1-Eicosenoylglycerophosphocholine (Delta 11) ,Sn1-Lpc (20:1) [cytosol] => ADP [cytosol] + H+ [cytosol] + Pi [cytosol] + 1-Eicosenoylglycerophosphocholine (Delta 11) ,Sn1-Lpc (20:1) [extracellular]
   Genes: ABCB4 or ATP8B1 or ATP8B2 or ABCA1 or ATP10A
   Evidence: PMID 9070263, 11355874, 25947375

4091. Transport of 1-Eicosenoylglycerophosphocholine (Delta 11) , Sn1-Lpc (20:1), Vescicular (MAR11667), EC 3.6.3.44, 3.6.3.1
   1-Eicosenoylglycerophosphocholine (Delta 11) ,Sn1-Lpc (20:1) [extracellular] => 1-Eicosenoylglycerophosphocholine (Delta 11) ,Sn1-Lpc (20:1) [cytosol]
   Evidence: PMID 10856719

4092. Transport of 1-Dihomo-Linolenoylglycerophosphocholine (20:3, Delta 8, 11, 14), Lysopc A C20:3 (MAR11603), EC 3.6.3.44, 3.6.3.1
   ATP [cytosol] + H2O [cytosol] + 1-Dihomo-Linolenoylglycerophosphocholine (20:3, Delta 8, 11, 14), Lysopc A C20:3 [cytosol] => ADP [cytosol] + H+ [cytosol] + Pi [cytosol] + 1-Dihomo-Linolenoylglycerophosphocholine (20:3, Delta 8, 11, 14), Lysopc A C20:3 [extracellular]
   Genes: ABCB4 or ATP8B1 or ATP8B2 or ABCA1 or ATP10A
   Evidence: PMID 9070263, 11355874, 25947375

4093. Transport of 1-Dihomo-Linolenoylglycerophosphocholine (20:3, Delta 8, 11, 14), Lysopc A C20:3, Vescicular (MAR11668), EC 3.6.3.44, 3.6.3.1
   1-Dihomo-Linolenoylglycerophosphocholine (20:3, Delta 8, 11, 14), Lysopc A C20:3 [extracellular] => 1-Dihomo-Linolenoylglycerophosphocholine (20:3, Delta 8, 11, 14), Lysopc A C20:3 [cytosol]
   Evidence: PMID 10856719

4094. Transport of 1-Eicosatetraenoylglycerophosphocholine (Delta 8, 11, 14, 17), Sn1-Lpc (20:4) (MAR11604), EC 3.6.3.44, 3.6.3.1
   ATP [cytosol] + H2O [cytosol] + 1-Eicosatetraenoylglycerophosphocholine (Delta 8, 11, 14, 17), Sn1-Lpc (20:4) [cytosol] => ADP [cytosol] + H+ [cytosol] + Pi [cytosol] + 1-Eicosatetraenoylglycerophosphocholine (Delta 8, 11, 14, 17), Sn1-Lpc (20:4) [extracellular]
   Genes: ABCB4 or ATP8B1 or ATP8B2 or ABCA1 or ATP10A
   Evidence: PMID 9070263, 11355874, 25947375

4095. Transport of 1-Eicosatetraenoylglycerophosphocholine (Delta 8, 11, 14, 17), Sn1-Lpc (20:4), Vescicular (MAR11669), EC 3.6.3.44, 3.6.3.1
   1-Eicosatetraenoylglycerophosphocholine (Delta 8, 11, 14, 17), Sn1-Lpc (20:4) [extracellular] => 1-Eicosatetraenoylglycerophosphocholine (Delta 8, 11, 14, 17), Sn1-Lpc (20:4) [cytosol]
   Evidence: PMID 10856719

4096. Transport of 1-Eicosapentenoylglycerophosphocholine (Delta 5, 8, 11, 14, 17), Sn1-Lpc (20:5) (MAR11605), EC 3.6.3.44, 3.6.3.1
   ATP [cytosol] + H2O [cytosol] + 1-Eicosapentenoylglycerophosphocholine (Delta 5, 8, 11, 14, 17), Sn1-Lpc (20:5) [cytosol] => ADP [cytosol] + H+ [cytosol] + Pi [cytosol] + 1-Eicosapentenoylglycerophosphocholine (Delta 5, 8, 11, 14, 17), Sn1-Lpc (20:5) [extracellular]
   Genes: ABCB4 or ATP8B1 or ATP8B2 or ABCA1 or ATP10A
   Evidence: PMID 9070263, 11355874, 25947375

4097. Transport of 1-Eicosapentenoylglycerophosphocholine (Delta 5, 8, 11, 14, 17), Sn1-Lpc (20:5), Vescicular (MAR11670), EC 3.6.3.44, 3.6.3.1
   1-Eicosapentenoylglycerophosphocholine (Delta 5, 8, 11, 14, 17), Sn1-Lpc (20:5) [extracellular] => 1-Eicosapentenoylglycerophosphocholine (Delta 5, 8, 11, 14, 17), Sn1-Lpc (20:5) [cytosol]
   Evidence: PMID 10856719

4098. Transport of 1-Docosatetraenoylglycerophosphocholine (Delta 7, 10, 13, 16), Sn1-Lpc (22:4) (MAR11606), EC 3.6.3.44, 3.6.3.1
   ATP [cytosol] + H2O [cytosol] + 1-Docosatetraenoylglycerophosphocholine (Delta 7, 10, 13, 16), Sn1-Lpc (22:4) [cytosol] => ADP [cytosol] + H+ [cytosol] + Pi [cytosol] + 1-Docosatetraenoylglycerophosphocholine (Delta 7, 10, 13, 16), Sn1-Lpc (22:4) [extracellular]
   Genes: ABCB4 or ATP8B1 or ATP8B2 or ABCA1 or ATP10A
   Evidence: PMID 9070263, 11355874, 25947375

4099. Transport of 1-Docosatetraenoylglycerophosphocholine (Delta 7, 10, 13, 16), Sn1-Lpc (22:4), Vescicular (MAR11671), EC 3.6.3.44, 3.6.3.1
   1-Docosatetraenoylglycerophosphocholine (Delta 7, 10, 13, 16), Sn1-Lpc (22:4) [extracellular] => 1-Docosatetraenoylglycerophosphocholine (Delta 7, 10, 13, 16), Sn1-Lpc (22:4) [cytosol]
   Evidence: PMID 10856719

4100. Transport of 1-Docosapentenoylglycerophosphocholine (Delta 7, 10, 13, 16, 19), Sn1-Lpc (22:5)-W3 (MAR11607), EC 3.6.3.44, 3.6.3.1
   ATP [cytosol] + H2O [cytosol] + 1-Docosapentenoylglycerophosphocholine (Delta 7, 10, 13, 16, 19), Sn1-Lpc (22:5)-W3 [cytosol] => ADP [cytosol] + H+ [cytosol] + Pi [cytosol] + 1-Docosapentenoylglycerophosphocholine (Delta 7, 10, 13, 16, 19), Sn1-Lpc (22:5)-W3 [extracellular]
   Genes: ABCB4 or ATP8B1 or ATP8B2 or ABCA1 or ATP10A
   Evidence: PMID 9070263, 11355874, 25947375

4101. Transport of 1-Docosapentenoylglycerophosphocholine (Delta 7, 10, 13, 16, 19), Sn1-Lpc (22:5)-W3, Vescicular (MAR11672), EC 3.6.3.44, 3.6.3.1
   1-Docosapentenoylglycerophosphocholine (Delta 7, 10, 13, 16, 19), Sn1-Lpc (22:5)-W3 [extracellular] => 1-Docosapentenoylglycerophosphocholine (Delta 7, 10, 13, 16, 19), Sn1-Lpc (22:5)-W3 [cytosol]
   Evidence: PMID 10856719

4102. Transport of 1-Docosapentenoylglycerophosphocholine (Delta 4, 7, 10, 13, 16), Sn1-Lpc (22:5)-W6 (MAR11608), EC 3.6.3.44, 3.6.3.1
   ATP [cytosol] + H2O [cytosol] + 1-Docosapentenoylglycerophosphocholine (Delta 4, 7, 10, 13, 16), Sn1-Lpc (22:5)-W6 [cytosol] => ADP [cytosol] + H+ [cytosol] + Pi [cytosol] + 1-Docosapentenoylglycerophosphocholine (Delta 4, 7, 10, 13, 16), Sn1-Lpc (22:5)-W6 [extracellular]
   Genes: ABCB4 or ATP8B1 or ATP8B2 or ABCA1 or ATP10A
   Evidence: PMID 9070263, 11355874, 25947375

4103. Transport of 1-Docosapentenoylglycerophosphocholine (Delta 4, 7, 10, 13, 16), Sn1-Lpc (22:5)-W6, Vescicular (MAR11673), EC 3.6.3.44, 3.6.3.1
   1-Docosapentenoylglycerophosphocholine (Delta 4, 7, 10, 13, 16), Sn1-Lpc (22:5)-W6 [extracellular] => 1-Docosapentenoylglycerophosphocholine (Delta 4, 7, 10, 13, 16), Sn1-Lpc (22:5)-W6 [cytosol]
   Evidence: PMID 10856719

4104. Transport of 1-Lignocericylglycerophosphocholine (24:0), Lysopc A C24 (MAR11609), EC 3.6.3.44, 3.6.3.1
   ATP [cytosol] + H2O [cytosol] + 1-Lignocericylglycerophosphocholine (24:0), Lysopc A C24 [cytosol] => ADP [cytosol] + H+ [cytosol] + Pi [cytosol] + 1-Lignocericylglycerophosphocholine (24:0), Lysopc A C24 [extracellular]
   Genes: ABCB4 or ATP8B1 or ATP8B2 or ABCA1 or ATP10A
   Evidence: PMID 9070263, 11355874, 25947375

4105. Transport of 1-Lignocericylglycerophosphocholine (24:0), Lysopc A C24, Vescicular (MAR11675), EC 3.6.3.44, 3.6.3.1
   1-Lignocericylglycerophosphocholine (24:0), Lysopc A C24 [extracellular] => 1-Lignocericylglycerophosphocholine (24:0), Lysopc A C24 [cytosol]
   Evidence: PMID 10856719

4106. Transport of 1-Oleoylglycerophosphocholine (Delta 9) (MAR11610), EC 3.6.3.44, 3.6.3.1
   ATP [cytosol] + H2O [cytosol] + 1-Oleoylglycerophosphocholine (Delta 9) [cytosol] => ADP [cytosol] + H+ [cytosol] + Pi [cytosol] + 1-Oleoylglycerophosphocholine (Delta 9) [extracellular]
   Genes: ABCB4 or ATP8B1 or ATP8B2 or ABCA1 or ATP10A
   Evidence: PMID 9070263, 11355874, 25947375

4107. Transport of 1-Oleoylglycerophosphocholine (Delta 9), Vescicular (MAR11676), EC 3.6.3.44, 3.6.3.1
   1-Oleoylglycerophosphocholine (Delta 9) [extracellular] => 1-Oleoylglycerophosphocholine (Delta 9) [cytosol]
   Evidence: PMID 10856719

4108. Transport of 1-Palmitoleoylglycerophosphocholine (Delta 9) (MAR11611), EC 3.6.3.44, 3.6.3.1
   ATP [cytosol] + H2O [cytosol] + 1-Palmitoleoylglycerophosphocholine (Delta 9) [cytosol] => ADP [cytosol] + H+ [cytosol] + Pi [cytosol] + 1-Palmitoleoylglycerophosphocholine (Delta 9) [extracellular]
   Genes: ABCB4 or ATP8B1 or ATP8B2 or ABCA1 or ATP10A
   Evidence: PMID 9070263, 11355874, 25947375

4109. Transport of 1-Palmitoleoylglycerophosphocholine (Delta 9), Vescicular (MAR11678), EC 3.6.3.44, 3.6.3.1
   1-Palmitoleoylglycerophosphocholine (Delta 9) [extracellular] => 1-Palmitoleoylglycerophosphocholine (Delta 9) [cytosol]
   Evidence: PMID 10856719

4110. Transport of 1-Stearoylglycerophosphocholine (MAR11612), EC 3.6.3.44, 3.6.3.1
   ATP [cytosol] + H2O [cytosol] + 1-Stearoylglycerophosphocholine [cytosol] => ADP [cytosol] + H+ [cytosol] + Pi [cytosol] + 1-Stearoylglycerophosphocholine [extracellular]
   Genes: ABCB4 or ATP8B1 or ATP8B2 or ABCA1 or ATP10A
   Evidence: PMID 9070263, 11355874, 25947375

4111. Transport of 1-Stearoylglycerophosphocholine, Vescicular (MAR11679), EC 3.6.3.44, 3.6.3.1
   1-Stearoylglycerophosphocholine [extracellular] => 1-Stearoylglycerophosphocholine [cytosol]
   Evidence: PMID 10856719

4112. Transport of 1-Didecanoylglycerophosphoethanolamine (C12:0 Pe) (MAR11613), EC 3.6.3.1
   ATP [cytosol] + H2O [cytosol] + 1-Didecanoylglycerophosphoethanolamine (C12:0 Pe) [cytosol] => ADP [cytosol] + H+ [cytosol] + Pi [cytosol] + 1-Didecanoylglycerophosphoethanolamine (C12:0 Pe) [extracellular]
   Genes: ATP11A or ATP11C
   Evidence: PMID 25947375

4113. Transport of 1-Didecanoylglycerophosphoethanolamine (C12:0 Pe), Vescicular (MAR11680), EC 3.6.3.44, 3.6.3.1
   1-Didecanoylglycerophosphoethanolamine (C12:0 Pe) [extracellular] => 1-Didecanoylglycerophosphoethanolamine (C12:0 Pe) [cytosol]
   Evidence: PMID 10856719

4114. Transport of 1-Tridecanoylglycerophosphoethanolamine (C13:0 Pe) (MAR11614), EC 3.6.3.1
   ATP [cytosol] + H2O [cytosol] + 1-Tridecanoylglycerophosphoethanolamine (C13:0 Pe) [cytosol] => ADP [cytosol] + H+ [cytosol] + Pi [cytosol] + 1-Tridecanoylglycerophosphoethanolamine (C13:0 Pe) [extracellular]
   Genes: ATP11A or ATP11C
   Evidence: PMID 25947375

4115. Transport of 1-Tridecanoylglycerophosphoethanolamine (C13:0 Pe), Vescicular (MAR11681), EC 3.6.3.44, 3.6.3.1
   1-Tridecanoylglycerophosphoethanolamine (C13:0 Pe) [extracellular] => 1-Tridecanoylglycerophosphoethanolamine (C13:0 Pe) [cytosol]
   Evidence: PMID 10856719

4116. Transport of 1-Myristoylglycerophosphoethanolamine (C14:0 Pe) (MAR11615), EC 3.6.3.1
   ATP [cytosol] + H2O [cytosol] + 1-Myristoylglycerophosphoethanolamine (C14:0 Pe) [cytosol] => ADP [cytosol] + H+ [cytosol] + Pi [cytosol] + 1-Myristoylglycerophosphoethanolamine (C14:0 Pe) [extracellular]
   Genes: ATP11A or ATP11C
   Evidence: PMID 25947375

4117. Transport of 1-Myristoylglycerophosphoethanolamine (C14:0 Pe), Vescicular (MAR11682), EC 3.6.3.44, 3.6.3.1
   1-Myristoylglycerophosphoethanolamine (C14:0 Pe) [extracellular] => 1-Myristoylglycerophosphoethanolamine (C14:0 Pe) [cytosol]
   Evidence: PMID 10856719

4118. Transport of 1-Pentadecanoylglycerophosphoethanolamine (C15:0 Pe) (MAR11616), EC 3.6.3.1
   ATP [cytosol] + H2O [cytosol] + 1-Pentadecanoylglycerophosphoethanolamine (C15:0 Pe) [cytosol] => ADP [cytosol] + H+ [cytosol] + Pi [cytosol] + 1-Pentadecanoylglycerophosphoethanolamine (C15:0 Pe) [extracellular]
   Genes: ATP11A or ATP11C
   Evidence: PMID 25947375

4119. Transport of 1-Pentadecanoylglycerophosphoethanolamine (C15:0 Pe), Vescicular (MAR11683), EC 3.6.3.44, 3.6.3.1
   1-Pentadecanoylglycerophosphoethanolamine (C15:0 Pe) [extracellular] => 1-Pentadecanoylglycerophosphoethanolamine (C15:0 Pe) [cytosol]
   Evidence: PMID 10856719

4120. Transport of 1-Hexadecenoylglycerophosphoethanolamine (C16:1 Pe, Delta 9) (MAR11617), EC 3.6.3.1
   ATP [cytosol] + H2O [cytosol] + 1-Hexadecenoylglycerophosphoethanolamine (C16:1 Pe, Delta 9) [cytosol] => ADP [cytosol] + H+ [cytosol] + Pi [cytosol] + 1-Hexadecenoylglycerophosphoethanolamine (C16:1 Pe, Delta 9) [extracellular]
   Genes: ATP11A or ATP11C
   Evidence: PMID 25947375

4121. Transport of 1-Hexadecenoylglycerophosphoethanolamine (C16:1 Pe, Delta 9), Vescicular (MAR11684), EC 3.6.3.44, 3.6.3.1
   1-Hexadecenoylglycerophosphoethanolamine (C16:1 Pe, Delta 9) [extracellular] => 1-Hexadecenoylglycerophosphoethanolamine (C16:1 Pe, Delta 9) [cytosol]
   Evidence: PMID 10856719

4122. Transport of 1-Heptadecanoylglycerophosphoethanolamine (C17:0 Pe) (MAR11618), EC 3.6.3.1
   ATP [cytosol] + H2O [cytosol] + 1-Heptadecanoylglycerophosphoethanolamine (C17:0 Pe) [cytosol] => ADP [cytosol] + H+ [cytosol] + Pi [cytosol] + 1-Heptadecanoylglycerophosphoethanolamine (C17:0 Pe) [extracellular]
   Genes: ATP11A or ATP11C
   Evidence: PMID 25947375

4123. Transport of 1-Heptadecanoylglycerophosphoethanolamine (C17:0 Pe), Vescicular (MAR11685), EC 3.6.3.44, 3.6.3.1
   1-Heptadecanoylglycerophosphoethanolamine (C17:0 Pe) [extracellular] => 1-Heptadecanoylglycerophosphoethanolamine (C17:0 Pe) [cytosol]
   Evidence: PMID 10856719

4124. 1-Eicosatrienoylglycerophosphoethanolamine (Delta 11, 14, 17), Lpe (20:3) (MAR11619), EC 3.6.3.1
   ATP [cytosol] + H2O [cytosol] + 1-Eicosatrienoylglycerophosphoethanolamine (Delta 11, 14, 17), Lpe (20:3) [cytosol] => ADP [cytosol] + H+ [cytosol] + Pi [cytosol] + 1-Eicosatrienoylglycerophosphoethanolamine (Delta 11, 14, 17), Lpe (20:3) [extracellular]
   Genes: ATP11A or ATP11C
   Evidence: PMID 25947375

4125. 1-Eicosatrienoylglycerophosphoethanolamine (Delta 11, 14, 17), Lpe (20:3), Vescicular (MAR11686), EC 3.6.3.44, 3.6.3.1
   1-Eicosatrienoylglycerophosphoethanolamine (Delta 11, 14, 17), Lpe (20:3) [extracellular] => 1-Eicosatrienoylglycerophosphoethanolamine (Delta 11, 14, 17), Lpe (20:3) [cytosol]
   Evidence: PMID 10856719

4126. Transport of 1-Docosahexenoylglyceroethanolamine (Delta 4, 7, 10, 13, 16, 19), Lpe (22:6) (MAR11620), EC 3.6.3.1
   ATP [cytosol] + H2O [cytosol] + 1-Docosahexenoylglyceroethanolamine (Delta 4, 7, 10, 13, 16, 19), Lpe (22:6) [cytosol] => ADP [cytosol] + H+ [cytosol] + Pi [cytosol] + 1-Docosahexenoylglyceroethanolamine (Delta 4, 7, 10, 13, 16, 19), Lpe (22:6) [extracellular]
   Genes: ATP11A or ATP11C
   Evidence: PMID 25947375

4127. Transport of 1-Docosahexenoylglyceroethanolamine (Delta 4, 7, 10, 13, 16, 19), Lpe (22:6), Vescicular (MAR11687), EC 3.6.3.44, 3.6.3.1
   1-Docosahexenoylglyceroethanolamine (Delta 4, 7, 10, 13, 16, 19), Lpe (22:6) [extracellular] => 1-Docosahexenoylglyceroethanolamine (Delta 4, 7, 10, 13, 16, 19), Lpe (22:6) [cytosol]
   Evidence: PMID 10856719

4128. Transport of 2-Linoleoylglycerophosphoethanolamine (MAR11621), EC 3.6.3.1
   ATP [cytosol] + H2O [cytosol] + 2-Linoleoylglycerophosphoethanolamine [cytosol] => ADP [cytosol] + H+ [cytosol] + Pi [cytosol] + 2-Linoleoylglycerophosphoethanolamine [extracellular]
   Genes: ATP11A or ATP11C
   Evidence: PMID 25947375

4129. Transport of 2-Linoleoylglycerophosphoethanolamine, Vescicular (MAR11688), EC 3.6.3.44, 3.6.3.1
   2-Linoleoylglycerophosphoethanolamine [extracellular] => 2-Linoleoylglycerophosphoethanolamine [cytosol]
   Evidence: PMID 10856719

4130. Transport of 1-Arachidonoyl-Sn-Glycero-3-Phosphoethanolamine (MAR11622), EC 3.6.3.1
   ATP [cytosol] + H2O [cytosol] + 1-Arachidonoyl-Sn-Glycero-3-Phosphoethanolamine [cytosol] => ADP [cytosol] + H+ [cytosol] + Pi [cytosol] + 1-Arachidonoyl-Sn-Glycero-3-Phosphoethanolamine [extracellular]
   Genes: ATP11A or ATP11C
   Evidence: PMID 25947375

4131. Transport of 1-Arachidonoyl-Sn-Glycero-3-Phosphoethanolamine, Vescicular (MAR11689), EC 3.6.3.44, 3.6.3.1
   1-Arachidonoyl-Sn-Glycero-3-Phosphoethanolamine [extracellular] => 1-Arachidonoyl-Sn-Glycero-3-Phosphoethanolamine [cytosol]
   Evidence: PMID 10856719

4132. Transport of 1-Dihomo-Linolenoylglycerophosphoethanolamine (20:3, Delta 8, 11, 14) (MAR11623), EC 3.6.3.1
   ATP [cytosol] + H2O [cytosol] + 1-Dihomo-Linolenoylglycerophosphoethanolamine (20:3, Delta 8, 11, 14) [cytosol] => ADP [cytosol] + H+ [cytosol] + Pi [cytosol] + 1-Dihomo-Linolenoylglycerophosphoethanolamine (20:3, Delta 8, 11, 14) [extracellular]
   Genes: ATP11A or ATP11C
   Evidence: PMID 25947375

4133. Transport of 1-Dihomo-Linolenoylglycerophosphoethanolamine (20:3, Delta 8, 11, 14), Vescicular (MAR11690), EC 3.6.3.44, 3.6.3.1
   1-Dihomo-Linolenoylglycerophosphoethanolamine (20:3, Delta 8, 11, 14) [extracellular] => 1-Dihomo-Linolenoylglycerophosphoethanolamine (20:3, Delta 8, 11, 14) [cytosol]
   Evidence: PMID 10856719

4134. Transport of 1-Linoleoylglycerophosphoethanolamine (Delta 9, 12) (MAR11624), EC 3.6.3.1
   ATP [cytosol] + H2O [cytosol] + 1-Linoleoylglycerophosphoethanolamine (Delta 9,12) [cytosol] => ADP [cytosol] + H+ [cytosol] + Pi [cytosol] + 1-Linoleoylglycerophosphoethanolamine (Delta 9,12) [extracellular]
   Genes: ATP11A or ATP11C
   Evidence: PMID 25947375

4135. Transport of 1-Linoleoylglycerophosphoethanolamine (Delta 9, 12), Vescicular (MAR11691), EC 3.6.3.44, 3.6.3.1
   1-Linoleoylglycerophosphoethanolamine (Delta 9,12) [extracellular] => 1-Linoleoylglycerophosphoethanolamine (Delta 9,12) [cytosol]
   Evidence: PMID 10856719

4136. Transport of 1-Palmitoylglycerophosphoethanolamine (MAR11625), EC 3.6.3.1
   ATP [cytosol] + H2O [cytosol] + 1-Palmitoylglycerophosphoethanolamine [cytosol] => ADP [cytosol] + H+ [cytosol] + Pi [cytosol] + 1-Palmitoylglycerophosphoethanolamine [extracellular]
   Genes: ATP11A or ATP11C
   Evidence: PMID 25947375

4137. Transport of 1-Palmitoylglycerophosphoethanolamine, Vescicular (MAR11693), EC 3.6.3.1
   1-Palmitoylglycerophosphoethanolamine [extracellular] => 1-Palmitoylglycerophosphoethanolamine [cytosol]
   Evidence: PMID 10856719

4138. Transport of 1-Oleoylglycerophosphoethanolamine (Delta 9) (MAR11626), EC 3.6.3.1
   ATP [cytosol] + H2O [cytosol] + 1-Oleoylglycerophosphoethanolamine (Delta 9) [cytosol] => ADP [cytosol] + H+ [cytosol] + Pi [cytosol] + 1-Oleoylglycerophosphoethanolamine (Delta 9) [extracellular]
   Genes: ATP11A or ATP11C
   Evidence: PMID 25947375

4139. Transport of 1-Oleoylglycerophosphoethanolamine (Delta 9), Vescicular (MAR11692), EC 3.6.3.1
   1-Oleoylglycerophosphoethanolamine (Delta 9) [extracellular] => 1-Oleoylglycerophosphoethanolamine (Delta 9) [cytosol]
   Evidence: PMID 10856719

4140. Transport of 1-Palmitoylglycerophosphocholine (MAR11627), EC 3.6.3.44, 3.6.3.1
   ATP [cytosol] + H2O [cytosol] + 1-Palmitoylglycerophosphocholine [cytosol] => ADP [cytosol] + H+ [cytosol] + Pi [cytosol] + 1-Palmitoylglycerophosphocholine [extracellular]
   Genes: ABCB4 or ATP8B1 or ATP8B2 or ABCA1 or ATP10A
   Evidence: PMID 9070263, 11355874, 25947375

4141. Transport of 1-Palmitoylglycerophosphocholine, Vescicular (MAR11677), EC 3.6.3.44, 3.6.3.1
   1-Palmitoylglycerophosphocholine [extracellular] => 1-Palmitoylglycerophosphocholine [cytosol]
   Evidence: PMID 10856719

4142. Transport of 1-Stearoylglycerophosphoethanolamine (MAR11628), EC 3.6.3.1
   ATP [cytosol] + H2O [cytosol] + 1-Stearoylglycerophosphoethanolamine [cytosol] => ADP [cytosol] + H+ [cytosol] + Pi [cytosol] + 1-Stearoylglycerophosphoethanolamine [extracellular]
   Genes: ATP11A or ATP11C
   Evidence: PMID 25947375

4143. Transport of 1-Stearoylglycerophosphoethanolamine, Vescicular (MAR11694), EC 3.6.3.1
   1-Stearoylglycerophosphoethanolamine [extracellular] => 1-Stearoylglycerophosphoethanolamine [cytosol]
   Evidence: PMID 10856719

4144. Facilitated Diffusion via Aquaporin into Extracellular Space (MAR11775), EC 3.6.3.44
   methylamine [cytosol] <=> methylamine [extracellular]
   Genes: AQP8
   Evidence: PMID 15948717

4145. Transport via Proton Antiport (Ammonium Transporter Rh Type C Or Type B) into Extracellular Space (MAR11803)
   H+ [cytosol] + methylamine [extracellular] <=> H+ [extracellular] + methylamine [cytosol]
   Genes: RHBG or RHCG

4146. Uptake via Octn2 Transporter into Extracellular Space (MAR11808)
   Na+ [extracellular] + hexadecenoylcarnitine(9) [extracellular] => hexadecenoylcarnitine(9) [cytosol] + Na+ [cytosol]
   Genes: SLC1A5 or SLC22A5
   Evidence: PMID 9685390, 11306651

4147. Passive Diffusion into Extracellular Space (MAR11948)
   hexadecenoylcarnitine(9) [cytosol] <=> hexadecenoylcarnitine(9) [extracellular]
   Evidence: PMID 26037250

4148. Transport As Vitamin D (MAR11815)
   calcitriol [extracellular] => calcitriol [cytosol]
   Genes: NPC1L1 or SCARB1 or CD36

4149. Assumed Passive Diffusion into Extracellular Space (MAR11964)
   calcitriol [cytosol] => calcitriol [extracellular]

4150. MAR10082
   ATP [cytosol] + H2O [cytosol] + omega-muricholic acid [cytosol] => ADP [cytosol] + H+ [cytosol] + Pi [cytosol] + omega-muricholic acid [extracellular]
   Genes: ABCB11 or ABCC3
   Evidence: PMID 17404808, 19498215

4151. MAR10118
   2 Na+ [extracellular] + omega-muricholic acid [extracellular] => 2 Na+ [cytosol] + omega-muricholic acid [cytosol]
   Genes: SLC10A1
   Evidence: PMID 17404808, 19498215

4152. MAR10103
   ATP [cytosol] + H2O [cytosol] + hyocholic acid [cytosol] => ADP [cytosol] + H+ [cytosol] + Pi [cytosol] + hyocholic acid [extracellular]
   Genes: ABCB11 or ABCC3
   Evidence: PMID 17404808, 19498215

4153. MAR10119
   2 Na+ [extracellular] + hyocholic acid [extracellular] => 2 Na+ [cytosol] + hyocholic acid [cytosol]
   Genes: SLC10A1
   Evidence: PMID 17404808, 19498215

4154. MAR10110
   ATP [cytosol] + H2O [cytosol] + dehydrocholic acid [cytosol] => ADP [cytosol] + H+ [cytosol] + Pi [cytosol] + dehydrocholic acid [extracellular]
   Genes: ABCB11 or ABCC3
   Evidence: PMID 17404808, 19498215

4155. MAR10120
   2 Na+ [extracellular] + dehydrocholic acid [extracellular] => 2 Na+ [cytosol] + dehydrocholic acid [cytosol]
   Genes: SLC10A1
   Evidence: PMID 17404808, 19498215

4156. MAR10125
   ATP [cytosol] + H2O [cytosol] + tauro-hyodeoxycholic acid [cytosol] => ADP [cytosol] + H+ [cytosol] + Pi [cytosol] + tauro-hyodeoxycholic acid [extracellular]
   Genes: ABCB11 or ABCC3
   Evidence: PMID 17404808, 19498215

4157. MAR10127
   2 Na+ [extracellular] + tauro-hyodeoxycholic acid [extracellular] => 2 Na+ [cytosol] + tauro-hyodeoxycholic acid [cytosol]
   Genes: SLC10A1
   Evidence: PMID 17404808, 19498215